Geraniol degradation in Erwinia amylovora CFBP1430
Subsystem of Erwinia_amylovora_CFBP1430_SEED_model (roschlec/phdproject), a genome-scale metabolic model of Erwinia amylovora CFBP1430. It holds 4 reactions and 8 genes.
The model file names no subsystems; reactions are grouped by the subsystem or pathway that their identifiers have in BiGG, VMH, KEGG or MetaCyc, so a group may be only a fragment of its pathway.

- H2O + NAD + Geranial <-> NADH + 2 H+ + Geranic acid in the cytosol_0. rxn07875 (EC 1.2.1.-, 1.2.1.86), encoded by fig|665029.12.peg.3443 or fig|665029.12.peg.7197 or fig|665029.12.peg.6153 or fig|665029.12.peg.2399.
- H2O + NAD + (R)-(+)-Citronellal <-> NADH + 2 H+ + Citronellate in the cytosol_0. rxn07876 (EC 1.2.1.-), encoded by fig|665029.12.peg.2399 or fig|665029.12.peg.6153 or fig|665029.12.peg.7197 or fig|665029.12.peg.3443.
- H2O + NAD + (S)-(-)-Citronellal <-> NADH + 2 H+ + Citronellate in the cytosol_0. rxn07885 (EC 1.2.1.-), encoded by fig|665029.12.peg.7197 or fig|665029.12.peg.3443 or fig|665029.12.peg.6153 or fig|665029.12.peg.2399.
- NAD + 3-Hydroxy-5-methylhex-4-enoyl-CoA <-> NADH + H+ + 5-Methyl-3-oxo-4-hexenoyl-CoA in the cytosol_0. 3-hydroxy-5-methylhex-4-enoyl-CoA:NAD+ oxidoreductase (EC 1.1.1.35), encoded by fig|665029.12.peg.2421 or fig|665029.12.peg.3977 or fig|665029.12.peg.6175 or fig|665029.12.peg.223.

Genes: fig|665029.12.peg.3443, fig|665029.12.peg.7197, fig|665029.12.peg.6153, fig|665029.12.peg.2399, fig|665029.12.peg.2421, fig|665029.12.peg.3977, fig|665029.12.peg.6175, fig|665029.12.peg.223